Cardiolipin Biosynthesis CL(i-12:0/18:2(9Z,11Z)/20:0/a-21:0) (SMP0323957)

Organism: Mus musculus
Category: Metabolite Pathway / Metabolic

Description:
Cardiolipin (CL) is an important component of the inner mitochondrial membrane where it constitutes about 20% of the total lipid composition. It is essential for the optimal function of numerous enzymes that are involved in mitochondrial energy metabolism (Wikipedia). Cardiolipin biosynthesis occurs mainly in the mitochondria, but there also exists an alternative synthesis route for CDP-diacylglycerol that takes place in the endoplasmic reticulum. This second route may supplement this pathway. All membrane-localized enzymes are coloured dark green in the image. First, dihydroxyacetone phosphate (or glycerone phosphate) from glycolysis is used by the cytosolic enzyme glycerol-3-phosphate dehydrogenase [NAD(+)] to synthesize sn-glycerol 3-phosphate. Second, the mitochondrial outer membrane enzyme glycerol-3-phosphate acyltransferase esterifies an acyl-group to the sn-1 position of sn-glycerol 3-phosphate to form 1-acyl-sn-glycerol 3-phosphate (lysophosphatidic acid or LPA). Third, the enzyme 1-acyl-sn-glycerol-3-phosphate acyltransferase converts LPA into phosphatidic acid (PA or 1,2-diacyl-sn-glycerol 3-phosphate) by esterifying an acyl-group to the sn-2 position of the glycerol backbone. PA is then transferred to the inner mitochondrial membrane to continue cardiolipin synthesis. Fourth, magnesium-dependent phosphatidate cytidylyltransferase catalyzes the conversion of PA into CDP-diacylglycerol. Fifth, CDP-diacylglycerol--glycerol-3-phosphate 3-phosphatidyltransferase synthesizes phosphatidylglycerophosphate (PGP). Sixth, phosphatidylglycerophosphatase and protein-tyrosine phosphatase dephosphorylates PGP to form phosphatidylglycerol (PG). Last, cardiolipin synthase catalyzes the synthesis of cardiolipin by transferring a phosphatidyl group from a second CDP-diacylglycerol to PG. It requires a divalent metal cation cofactor.

Reactions among these elements:
1. Dihydroxyacetone phosphate + NADH => Glycerol 3-phosphate + NAD; enzyme: Glycerol-3-phosphate dehydrogenase [NAD(+)], cytoplasmic (Gpd1)
2. Isododecanoyl-CoA + Glycerol 3-phosphate => Coenzyme A + LysoPA(i-12:0/0:0); enzyme: Glycerol-3-phosphate acyltransferase
3. LysoPA(i-12:0/0:0) + (9Z,11Z)-Octadecadienoyl-CoA => PA(i-12:0/18:2(9Z,11Z)) + Coenzyme A; enzyme: 1-Acyl-sn-glycerol-3-phosphate acyltransferase epsilon
4. Cytidine triphosphate + PA(i-12:0/18:2(9Z,11Z)) => Pyrophosphate + CDP-DG(i-12:0/18:2(9Z,11Z)); enzyme: Phosphatidate cytidylyltransferase 2
5. CDP-DG(i-12:0/18:2(9Z,11Z)) + Glycerol 3-phosphate => PGP(i-12:0/18:2(9Z,11Z)) + Cytidine monophosphate; enzyme: CDP-diacylglycerol--glycerol-3-phosphate 3-phosphatidyltransferase, mitochondrial

Proteins:
Glycerol-3-phosphate dehydrogenase [NAD(+)], cytoplasmic (Gpd1, P13707); Glycerol-3-phosphate dehydrogenase [NAD(+)], cytoplasmic (Gpd1, Q5DTS5); 1-Acyl-sn-glycerol-3-phosphate acyltransferase epsilon (Agpat5, Q9D1E8); 1-acyl-sn-glycerol-3-phosphate acyltransferase epsilon (Agpat5, Q8CGN6); Phosphatidate cytidylyltransferase 2 (Cds2, Q99L43); Phosphatidate cytidylyltransferase 2 (Cds2, Q6NSU1); CDP-diacylglycerol--glycerol-3-phosphate 3-phosphatidyltransferase, mitochondrial (Pgs1, Q8BHF7); CDP-diacylglycerol--glycerol-3-phosphate 3-phosphatidyltransferase, mitochondrial (Pgs1, Q8R4R7); Phosphatidylglycerophosphatase and protein-tyrosine phosphatase 1 (Ptpmt1, Q66GT5); Phosphatidylglycerophosphatase and protein-tyrosine phosphatase 1 (Ptpmt1, Q9D622); Glycerol-3-phosphate acyltransferase; Cardiolipin synthase

Genes in the diagram:
Gpam, Crls1

Metabolites:
(9Z,11Z)-Octadecadienoyl-CoA; CDP-DG(i-12:0/18:2(9Z,11Z)); Coenzyme A; Cytidine monophosphate; Cytidine triphosphate; Dihydroxyacetone phosphate; Glycerol 3-phosphate; Hydrogen Ion; Isododecanoyl-CoA; LysoPA(i-12:0/0:0); NAD; NADH; PA(i-12:0/18:2(9Z,11Z)); PG(16:0/16:0); PGP(i-12:0/18:2(9Z,11Z)); Phosphate; Pyrophosphate; Water

References:
PMID 3027100, PMID 3755721, PMID 3015943, PMID 1721057, PMID 16682971, PMID 16141072